Phenylalanine metabolism in an organism or community that the file does not name
Subsystem of Aliivibrio_sp_A21_bc65_testmultiplegenomes (TheMEMOLab/SalmonMicrobialGenomeAtlas_SMGA), a genome-scale metabolic model of an organism or community that the file does not name. It holds 5 reactions and 10 genes.
The model file names no subsystems; reactions are grouped by the subsystem or pathway that their identifiers have in BiGG, VMH, KEGG or MetaCyc, so a group may be only a fragment of its pathway.

- Nicotinamide adenine dinucleotide + Coenzyme A + Acetaldehyde <-> H+ + Nicotinamide adenine dinucleotide - reduced + Acetyl-CoA in the cytosol. acetaldehyde NAD plus oxidoreductase CoA acetylating (EC 1.2.1.10), encoded by (Aliivibrio_sp._A21_bc65__testmultiplegenomes.RAST.CDS.949 or Aliivibrio_sp._A21_bc65__testmultiplegenomes.RAST.CDS.1228) or Aliivibrio_sp._A21_bc65__testmultiplegenomes.RAST.CDS.1228.
- 2-Oxoglutarate + L-Phenylalanine <-> L-Glutamate + Phenylpyruvate in the cytosol. L Phenylalanine 2 oxoglutarate aminotransferase (EC 2.6.1.1, 2.6.1.5, 2.6.1.57), encoded by Aliivibrio_sp._A21_bc65__testmultiplegenomes.RAST.CDS.1129 or (Aliivibrio_sp._A21_bc65__testmultiplegenomes.RAST.CDS.4130 or Aliivibrio_sp._A21_bc65__testmultiplegenomes.RAST.CDS.573).
- Pyruvate + Acetaldehyde <-> 4-Hydroxy-2-oxopentanoate in the cytosol. 4 hydroxy 2 oxopentanoate pyruvate lyase acetaldehyde forming (EC 4.1.3.39), encoded by Aliivibrio_sp._A21_bc65__testmultiplegenomes.RAST.CDS.2025 or Aliivibrio_sp._A21_bc65__testmultiplegenomes.RAST.CDS.2066.
- H2O + 2-Oxopent-4-enoate -> 4-Hydroxy-2-oxopentanoate in the cytosol. R02601 (EC 4.2.1.80), encoded by Aliivibrio_sp._A21_bc65__testmultiplegenomes.RAST.CDS.1093.
- 4 H+ + Nicotinamide adenine dinucleotide + (3S)-3-Hydroxyadipyl-CoA <-> Nicotinamide adenine dinucleotide - reduced + 3-Oxoadipyl-CoA in the cytosol. S 3 hydroxyacyl CoA NAD plus oxidoreductase (EC 1.1.1.157, 1.1.1.35), encoded by Aliivibrio_sp._A21_bc65__testmultiplegenomes.RAST.CDS.2225 or Aliivibrio_sp._A21_bc65__testmultiplegenomes.RAST.CDS.175.

Genes: Aliivibrio_sp._A21_bc65__testmultiplegenomes.RAST.CDS.949, Aliivibrio_sp._A21_bc65__testmultiplegenomes.RAST.CDS.1228, Aliivibrio_sp._A21_bc65__testmultiplegenomes.RAST.CDS.1129, Aliivibrio_sp._A21_bc65__testmultiplegenomes.RAST.CDS.4130, Aliivibrio_sp._A21_bc65__testmultiplegenomes.RAST.CDS.573, Aliivibrio_sp._A21_bc65__testmultiplegenomes.RAST.CDS.2025, Aliivibrio_sp._A21_bc65__testmultiplegenomes.RAST.CDS.2066, Aliivibrio_sp._A21_bc65__testmultiplegenomes.RAST.CDS.1093, Aliivibrio_sp._A21_bc65__testmultiplegenomes.RAST.CDS.2225, Aliivibrio_sp._A21_bc65__testmultiplegenomes.RAST.CDS.175